Urea cycle in Staphylococcus aureus M0270
Subsystem of AGORA2 Staphylococcus aureus M0270, a genome-scale metabolic model of Staphylococcus aureus M0270, version 2.01. It holds 6 reactions and 7 genes.

- Acetyl-CoA + L-glutamate → N-acetyl-L-glutamate(2-) + CoA + H+ in the cytosol. N-acetylglutamate synthase (EC 2.3.1.1), encoded by 1224924.3.710_19_1.peg or 1224924.3.710_19_1.peg.
- N(2)-acetyl-L-ornithine + H2O ⇌ Acetate + Ornithine in the cytosol. Acetylornithine deacetylase, reversible (EC 3.5.1.14, 3.5.1.16), encoded by 1224924.3.1433_8.peg or 1224924.3.712.peg.
- Carbamoyl phosphate + Ornithine ⇌ L-citrulline + H+ + phosphate in the cytosol. ornithine carbamoyltransferase (EC 2.1.3.3), encoded by 1224924.3.1654_21.peg or 1224924.3.462_21.peg.
- 2-acetamido-5-oxopentanoate + NADP+ + phosphate ⇌ N-acetyl-L-gamma-glutamyl phosphate(3-) + H+ + NADPH in the cytosol. N-acetyl-g-glutamyl-phosphate reductase (EC 1.2.1.38), encoded by 1224924.3.709.peg.
- L-arginine + H2O → Ornithine + Urea in the cytosol. Arginase (EC 3.5.3.1), encoded by B957_RS09795.
- S-Adenosylmethioninamine + Putrescine → 5-Methylthioadenosine + H+ + Spermidine in the cytosol. Spermidine Synthase (EC 2.5.1.16), no gene assigned.